Transport, periplasmatic in Enterobacter hormaechei YT2 (part 2 of 2)
Subsystem of AGORA2 Enterobacter hormaechei YT2, a genome-scale metabolic model of Enterobacter hormaechei YT2, version 2.01. It holds 458 reactions.

228. Glycyl-L-methionine diffusion extracellular to periplasm
   Glycyl-L-methionine [extracellular space] ⇌ Glycyl-L-methionine [periplasm]

229. Glycyl-L-methionine transport via ABC system, periplasmatic
   ATP [cytosol] + Glycyl-L-methionine [periplasm] + H2O [cytosol] → ADP [cytosol] + Glycyl-L-methionine [cytosol] + H+ [cytosol] + phosphate [cytosol]

230. Glycylphenylalanine diffusion extracellular to periplasm
   Glycylphenylalanine [extracellular space] ⇌ Glycylphenylalanine [periplasm]

231. Glycyl-L-phenylalanine transport via ABC system, periplasmatic
   ATP [cytosol] + Glycylphenylalanine [periplasm] + H2O [cytosol] → ADP [cytosol] + Glycylphenylalanine [cytosol] + H+ [cytosol] + phosphate [cytosol]

232. Glycylproline diffusion extracellular to periplasm
   Glycylproline [extracellular space] ⇌ Glycylproline [periplasm]

233. Glycyl-L-proline transport via ABC system, periplasmatic
   ATP [cytosol] + Glycylproline [periplasm] + H2O [cytosol] → ADP [cytosol] + Glycylproline [cytosol] + H+ [cytosol] + phosphate [cytosol]

234. Glycyl-L-tyrosine diffusion extracellular to periplasm
   Glycyl-L-tyrosine [extracellular space] ⇌ Glycyl-L-tyrosine [periplasm]

235. Glycyl-L-tyrosine transport via ABC system, periplasmatic
   ATP [cytosol] + Glycyl-L-tyrosine [periplasm] + H2O [cytosol] → ADP [cytosol] + Glycyl-L-tyrosine [cytosol] + H+ [cytosol] + phosphate [cytosol]

236. Glycine diffusion extracellular to periplasm
   Glycine [extracellular space] ⇌ Glycine [periplasm]

237. Glycine Reversible Transport via Proton Symport, periplasmatic
   Glycine [periplasm] + H+ [periplasm] ⇌ Glycine [cytosol] + H+ [cytosol]

238. Guanosine diffusion extracellular to periplasm
   Guanosine [extracellular space] ⇌ Guanosine [periplasm]

239. Guanosine Transport in via Proton Symport Reversible, periplasmatic
   Guanosine [periplasm] + H+ [periplasm] ⇌ Guanosine [cytosol] + H+ [cytosol]

240. Guanine diffusion extracellular to periplasm
   Guanine [extracellular space] ⇌ Guanine [periplasm]

241. guanine transport in via proton symport, periplasmatic
   Guanine [periplasm] + H+ [periplasm] → Guanine [cytosol] + H+ [cytosol]

242. Water diffusion extracellular to periplasm
   H2O [extracellular space] ⇌ H2O [periplasm]

243. H2O Transport via Diffusion, periplasmatic
   H2O [periplasm] ⇌ H2O [cytosol]

244. Hexadecanoate (n-C16:0) diffusion extracellular to periplasm
   Hexadecanoate (n-C16:0) [extracellular space] ⇌ Hexadecanoate (n-C16:0) [periplasm]

245. Hexadecanoate transport via proton symport, periplasmatic
   H+ [periplasm] + Hexadecanoate (n-C16:0) [periplasm] → H+ [cytosol] + Hexadecanoate (n-C16:0) [cytosol]

246. hexanesulfonate diffusion extracellular to periplasm
   hexanesulfonate [extracellular space] ⇌ hexanesulfonate [periplasm]

247. hexanesulfonate transport via ABC system, periplasmatic
   ATP [cytosol] + H2O [cytosol] + hexanesulfonate [periplasm] → ADP [cytosol] + H+ [cytosol] + hexanesulfonate [cytosol] + phosphate [cytosol]

248. Mercury (Hg+2) ABC transporter, periplasmatic
   ATP [cytosol] + H2O [cytosol] + Hg2+ [cytosol] → ADP [cytosol] + H+ [cytosol] + Hg2+ [periplasm] + phosphate [cytosol]

249. Hg2+ diffusion extracellular to periplasm
   Hg2+ [extracellular space] ⇌ Hg2+ [periplasm]

250. L-histidine diffusion extracellular to periplasm
   L-histidine [extracellular space] ⇌ L-histidine [periplasm]

251. Transport of L-Histidine by Y+ Transporter, periplasmatic
   L-histidine [cytosol] ⇌ L-histidine [periplasm]

252. L-histidine transport via ABC system, periplasmatic, EC 3.6.3.21
   ATP [cytosol] + H2O [cytosol] + L-histidine [periplasm] → ADP [cytosol] + H+ [cytosol] + L-histidine [cytosol] + phosphate [cytosol]

253. Hypoxanthine diffusion extracellular to periplasm
   Hypoxanthine [extracellular space] ⇌ Hypoxanthine [periplasm]

254. Hypoxanthine transport irreversible, periplasmatic
   Hypoxanthine [periplasm] → Hypoxanthine [cytosol]

255. proton diffusion extracellular to periplasm
   H+ [extracellular space] ⇌ H+ [periplasm]

256. L-isoleucine diffusion extracellular to periplasm
   L-isoleucine [extracellular space] ⇌ L-isoleucine [periplasm]

257. L-isoleucine transport via ABC system, periplasmatic
   ATP [cytosol] + H2O [cytosol] + L-isoleucine [periplasm] → ADP [cytosol] + H+ [cytosol] + L-isoleucine [cytosol] + phosphate [cytosol]

258. L-isoleucine reversible transport via proton symport, periplasmatic
   H+ [periplasm] + L-isoleucine [periplasm] ⇌ H+ [cytosol] + L-isoleucine [cytosol]

259. Transport of L-Isoleucine  via Sodium Symport, periplasmatic
   L-isoleucine [periplasm] + Sodium [periplasm] → L-isoleucine [cytosol] + Sodium [cytosol]

260. Inosine diffusion extracellular to periplasm
   Inosine [extracellular space] ⇌ Inosine [periplasm]

261. Inosine Transport in via Proton Symport, Reversible, periplasmatic
   H+ [periplasm] + Inosine [periplasm] ⇌ H+ [cytosol] + Inosine [cytosol]

262. Isethionic acid diffusion extracellular to periplasm
   Isethionic acid [extracellular space] ⇌ Isethionic acid [periplasm]

263. isethionate transport via ABC system, periplasmatic
   ATP [cytosol] + H2O [cytosol] + Isethionic acid [periplasm] → ADP [cytosol] + H+ [cytosol] + Isethionic acid [cytosol] + phosphate [cytosol]

264. Isoniazid diffusion extracellular to periplasm
   Isoniazid [extracellular space] ⇌ Isoniazid [periplasm]

265. Isoniazid permease, periplasmatic
   Isoniazid [periplasm] ⇌ Isoniazid [cytosol]

266. potassium diffusion extracellular to periplasm
   potassium [extracellular space] ⇌ potassium [periplasm]

267. potassium transport via uniport reversible (facilitated diffusion), periplasmatic
   potassium [periplasm] ⇌ potassium [cytosol]

268. potassium proton antiporter irreversible, periplasmatic
   H+ [periplasm] + potassium [cytosol] → H+ [cytosol] + potassium [periplasm]

269. Lactulose diffusion extracellular to periplasm
   Lactulose [extracellular space] ⇌ Lactulose [periplasm]

270. Lactulose transport via proton symport, periplasmatic
   H+ [periplasm] + Lactulose [periplasm] ⇌ H+ [cytosol] + Lactulose [cytosol]

271. D-lactate diffusion extracellular to periplasm
   D-lactate [extracellular space] ⇌ D-lactate [periplasm]

272. D-Lactate Transport via Proton Symport, periplasmatic
   H+ [periplasm] + D-lactate [periplasm] ⇌ H+ [cytosol] + D-lactate [cytosol]

273. Na+ lactate / malate H+ antiporter, periplasmatic
   H+ [cytosol] + D-lactate [periplasm] + L-malate [cytosol] + Sodium [periplasm] ⇌ H+ [periplasm] + D-lactate [cytosol] + L-malate [periplasm] + Sodium [cytosol]

274. malate-H+/na1[c]-lactate antiporter, periplasmatic
   2 H+ [periplasm] + L-lactate [cytosol] + L-malate [periplasm] + Sodium [cytosol] ⇌ 2 H+ [cytosol] + L-lactate [periplasm] + L-malate [cytosol] + Sodium [periplasm]

275. L-lactate diffusion extracellular to periplasm
   L-lactate [extracellular space] ⇌ L-lactate [periplasm]

276. L-lactate reversible transport via proton symport irreversible, periplasmatic
   H+ [periplasm] + L-lactate [periplasm] → H+ [cytosol] + L-lactate [cytosol]

277. na1[c]/malate symporter, periplasmatic
   L-malate [periplasm] + Sodium [periplasm] ⇌ L-malate [cytosol] + Sodium [cytosol]

278. (S)-malate(2-) diffusion extracellular to periplasm
   L-malate [extracellular space] ⇌ L-malate [periplasm]

279. L malate transport in via proton symport, periplasmatic
   H+ [periplasm] + L-malate [periplasm] → H+ [cytosol] + L-malate [cytosol]

280. Lactose diffusion extracellular to periplasm
   Lactose [extracellular space] ⇌ Lactose [periplasm]

281. lactose transport via ABC system (import), periplasmatic
   ATP [cytosol] + H2O [cytosol] + Lactose [periplasm] → ADP [cytosol] + H+ [cytosol] + Lactose [cytosol] + phosphate [cytosol]

282. Lactose transport via proton symport, periplasmatic
   H+ [periplasm] + Lactose [periplasm] ⇌ H+ [cytosol] + Lactose [cytosol]

283. L-cysteate(1-) diffusion extracellular to periplasm
   L-cysteate(1-) [extracellular space] ⇌ L-cysteate(1-) [periplasm]

284. L-cysteate transport via ABC system, periplasmatic
   L-cysteate(1-) [periplasm] + ATP [cytosol] + H2O [cytosol] → L-cysteate(1-) [cytosol] + ADP [cytosol] + H+ [cytosol] + phosphate [cytosol]

285. L-leucine diffusion extracellular to periplasm
   L-leucine [extracellular space] ⇌ L-leucine [periplasm]

286. L-leucine transport via ABC system, periplasmatic
   ATP [cytosol] + H2O [cytosol] + L-leucine [periplasm] → ADP [cytosol] + H+ [cytosol] + L-leucine [cytosol] + phosphate [cytosol]

287. L-leucine reversible transport via proton symport, periplasmatic
   H+ [periplasm] + L-leucine [periplasm] ⇌ H+ [cytosol] + L-leucine [cytosol]

288. Transport of L-Leucine via Sodium Symport, periplasmatic
   L-leucine [periplasm] + Sodium [periplasm] → L-leucine [cytosol] + Sodium [cytosol]

289. L-lysine diffusion extracellular to periplasm
   L-lysine [extracellular space] ⇌ L-lysine [periplasm]

290. L-lysine transport out via proton antiport (cytoplasm to extracellular), periplasmatic
   H+ [periplasm] + L-lysine [cytosol] → H+ [cytosol] + L-lysine [periplasm]

291. L-Lyxose diffusion extracellular to periplasm
   L-Lyxose [extracellular space] ⇌ L-Lyxose [periplasm]

292. L-lyxose transport via ABC system, periplasmatic
   ATP [cytosol] + H2O [cytosol] + L-Lyxose [periplasm] → ADP [cytosol] + H+ [cytosol] + L-Lyxose [cytosol] + phosphate [cytosol]

293. Maltohexaose diffusion extracellular to periplasm
   Maltohexaose [extracellular space] ⇌ Maltohexaose [periplasm]

294. maltohexaose transport via ABC system, periplasmatic
   ATP [cytosol] + H2O [cytosol] + Maltohexaose [periplasm] → ADP [cytosol] + H+ [cytosol] + Maltohexaose [cytosol] + phosphate [cytosol]

295. maltotriose diffusion extracellular to periplasm
   maltotriose [extracellular space] ⇌ maltotriose [periplasm]

296. Maltotriose transport via ABC system, periplasmatic, EC 3.6.3
   ATP [cytosol] + H2O [cytosol] + maltotriose [periplasm] → ADP [cytosol] + H+ [cytosol] + maltotriose [cytosol] + phosphate [cytosol]

297. Maltose diffusion extracellular to periplasm
   Maltose [extracellular space] ⇌ Maltose [periplasm]

298. maltose transport via ABC system, periplasmatic, EC 3.6.3.19
   ATP [cytosol] + H2O [cytosol] + Maltose [periplasm] → ADP [cytosol] + H+ [cytosol] + Maltose [cytosol] + phosphate [cytosol]

299. maltose transport via PEP:Pyr PTS, periplasmatic
   Maltose [periplasm] + Phosphoenolpyruvate [cytosol] → Maltose 6-phosphate [cytosol] + Pyruvate [cytosol]

300. D-Mannose 6-phosphate diffusion extracellular to periplasm
   D-Mannose 6-phosphate [extracellular space] ⇌ D-Mannose 6-phosphate [periplasm]

301. Mannose-6-phosphate transport via phosphate antiport, periplasmatic
   D-Mannose 6-phosphate [periplasm] + 2 phosphate [cytosol] → D-Mannose 6-phosphate [cytosol] + 2 phosphate [periplasm]

302. mannotriose (beta-1,4) diffusion extracellular to periplasm
   mannotriose (beta-1,4) [extracellular space] ⇌ mannotriose (beta-1,4) [periplasm]

303. mannotriose transport via ABC transporter, periplasmatic
   ATP [cytosol] + H2O [cytosol] + mannotriose (beta-1,4) [periplasm] → ADP [cytosol] + H+ [cytosol] + mannotriose (beta-1,4) [cytosol] + phosphate [cytosol]

304. D-Mannose diffusion extracellular to periplasm
   D-Mannose [extracellular space] ⇌ D-Mannose [periplasm]

305. mannose transport via ABC transporter, periplasmatic
   ATP [cytosol] + H2O [cytosol] + D-Mannose [periplasm] → ADP [cytosol] + H+ [cytosol] + D-Mannose [cytosol] + phosphate [cytosol]

306. D-mannose transport via PEP:Pyr PTS, periplasmatic
   D-Mannose [periplasm] + Phosphoenolpyruvate [cytosol] → D-Mannose 6-phosphate [cytosol] + Pyruvate [cytosol]

307. Melibiose diffusion extracellular to periplasm
   Melibiose [extracellular space] ⇌ Melibiose [periplasm]

308. melibiose transport via ABC system (import), periplasmatic
   ATP [cytosol] + H2O [cytosol] + Melibiose [periplasm] → ADP [cytosol] + H+ [cytosol] + Melibiose [cytosol] + phosphate [cytosol]

309. methanol diffusion extracellular to periplasm
   methanol [extracellular space] ⇌ methanol [periplasm]

310. Methanol Diffusion, periplasmatic
   methanol [periplasm] ⇌ methanol [cytosol]

311. L-methionyl-L-alanine diffusion extracellular to periplasm
   L-methionyl-L-alanine [extracellular space] ⇌ L-methionyl-L-alanine [periplasm]

312. L-methionyl-L-alanine transport via ABC system, periplasmatic
   ATP [cytosol] + H2O [cytosol] + L-methionyl-L-alanine [periplasm] → ADP [cytosol] + H+ [cytosol] + L-methionyl-L-alanine [cytosol] + phosphate [cytosol]

313. L-methionine-R-sulfoxide diffusion extracellular to periplasm
   L-methionine-R-sulfoxide [extracellular space] ⇌ L-methionine-R-sulfoxide [periplasm]

314. L-methionine R-oxide transport via ABC system, periplasmatic
   ATP [cytosol] + H2O [cytosol] + L-methionine-R-sulfoxide [periplasm] → ADP [cytosol] + H+ [cytosol] + L-methionine-R-sulfoxide [cytosol] + phosphate [cytosol]

315. L-Methionine Sulfoxide diffusion extracellular to periplasm
   L-Methionine Sulfoxide [extracellular space] ⇌ L-Methionine Sulfoxide [periplasm]

316. L-methionine S-oxide transport via ABC system, periplasmatic
   ATP [cytosol] + H2O [cytosol] + L-Methionine Sulfoxide [periplasm] → ADP [cytosol] + H+ [cytosol] + L-Methionine Sulfoxide [cytosol] + phosphate [cytosol]

317. D-Methionine diffusion extracellular to periplasm
   D-Methionine [extracellular space] ⇌ D-Methionine [periplasm]

318. D-methionine transport via ABC system, periplasmatic
   ATP [cytosol] + H2O [cytosol] + D-Methionine [periplasm] → ADP [cytosol] + H+ [cytosol] + D-Methionine [cytosol] + phosphate [cytosol]

319. L-methionine diffusion extracellular to periplasm
   L-methionine [extracellular space] ⇌ L-methionine [periplasm]

320. L-methionine transport via ABC system, periplasmatic
   ATP [cytosol] + H2O [cytosol] + L-methionine [periplasm] → ADP [cytosol] + H+ [cytosol] + L-methionine [cytosol] + phosphate [cytosol]

321. magnesium diffusion extracellular to periplasm
   magnesium [extracellular space] ⇌ magnesium [periplasm]

322. magnesium transport via ABC system, periplasmatic
   ATP [cytosol] + H2O [cytosol] + magnesium [periplasm] → ADP [cytosol] + H+ [cytosol] + magnesium [cytosol] + phosphate [cytosol]

323. magnesium transport in/out via permease (no H+), periplasmatic
   magnesium [cytosol] ⇌ magnesium [periplasm]

324. Menaquinone Secretion/ Uptake (Menaquinone 8), periplasmatic
   Menaquinone 8 [cytosol] ⇌ Menaquinone 8 [periplasm]

325. Menaquinone 8 diffusion extracellular to periplasm
   Menaquinone 8 [extracellular space] ⇌ Menaquinone 8 [periplasm]

326. Mn2+ diffusion extracellular to periplasm
   Mn2+ [extracellular space] ⇌ Mn2+ [periplasm]

327. manganese transport via ABC system, periplasmatic
   ATP [cytosol] + H2O [cytosol] + Mn2+ [periplasm] → ADP [cytosol] + H+ [cytosol] + Mn2+ [cytosol] + phosphate [cytosol]

328. manganese transport in via proton symport, periplasmatic
   H+ [periplasm] + Mn2+ [periplasm] → H+ [cytosol] + Mn2+ [cytosol]

329. D-Mannitol diffusion extracellular to periplasm
   D-Mannitol [extracellular space] ⇌ D-Mannitol [periplasm]

330. mannitol transport via PEP:Pyr PTS, periplasmatic
   D-Mannitol [periplasm] + Phosphoenolpyruvate [cytosol] → D-Mannitol 1-phosphate [cytosol] + Pyruvate [cytosol]

331. 3-(n-Morpholino)Propanesulfonic Acid diffusion extracellular to periplasm
   3-(n-Morpholino)Propanesulfonic Acid [extracellular space] ⇌ 3-(n-Morpholino)Propanesulfonic Acid [periplasm]

332. MOPS transport via ABC system, periplasmatic
   ATP [cytosol] + H2O [cytosol] + 3-(n-Morpholino)Propanesulfonic Acid [periplasm] → ADP [cytosol] + H+ [cytosol] + 3-(n-Morpholino)Propanesulfonic Acid [cytosol] + phosphate [cytosol]

333. methanesulfonate diffusion extracellular to periplasm
   methanesulfonate [extracellular space] ⇌ methanesulfonate [periplasm]

334. methanesulfonate transport via ABC system (periplasm), periplasmatic
   ATP [cytosol] + H2O [cytosol] + methanesulfonate [periplasm] → ADP [cytosol] + H+ [cytosol] + methanesulfonate [cytosol] + phosphate [cytosol]

335. Sodium diffusion extracellular to periplasm
   Sodium [extracellular space] ⇌ Sodium [periplasm]

336. Nicotinate diffusion extracellular to periplasm
   Nicotinate [extracellular space] ⇌ Nicotinate [periplasm]

337. sodium transport out via proton antiport, periplasmatic
   H+ [periplasm] + Sodium [cytosol] → H+ [cytosol] + Sodium [periplasm]

338. Nicotinamide diffusion extracellular to periplasm
   Nicotinamide [extracellular space] ⇌ Nicotinamide [periplasm]

339. Nitrosochloramphenicol diffusion extracellular to periplasm
   Nitrosochloramphenicol [extracellular space] ⇌ Nitrosochloramphenicol [periplasm]

340. Transport of Ammonium ion, periplasmatic
   Ammonium [periplasm] ⇌ Ammonium [cytosol]

341. Ammonium diffusion extracellular to periplasm
   Ammonium [extracellular space] ⇌ Ammonium [periplasm]

342. nickel diffusion extracellular to periplasm
   nickel [extracellular space] ⇌ nickel [periplasm]

343. nickel transport via ABC system, periplasmatic
   ATP [cytosol] + H2O [cytosol] + nickel [periplasm] → ADP [cytosol] + H+ [cytosol] + nickel [cytosol] + phosphate [cytosol]

344. NMN diffusion extracellular to periplasm
   NMN [extracellular space] ⇌ NMN [periplasm]

345. NMN permease, periplasmatic
   NMN [periplasm] → NMN [cytosol]

346. Nitrite diffusion extracellular to periplasm
   Nitrite [extracellular space] ⇌ Nitrite [periplasm]

347. Nitrate diffusion extracellular to periplasm
   Nitrate [extracellular space] ⇌ Nitrate [periplasm]

348. nitrate transport via ABC system, periplasmatic, EC 3.6.3.26
   ATP [cytosol] + H2O [cytosol] + Nitrate [periplasm] → ADP [cytosol] + H+ [cytosol] + Nitrate [cytosol] + phosphate [cytosol]

349. nitrate transport in via proton symport, periplasmatic
   H+ [periplasm] + Nitrate [periplasm] → H+ [cytosol] + Nitrate [cytosol]

350. nitrate transport in via nitrite antiport, periplasmatic
   Nitrite [cytosol] + Nitrate [periplasm] → Nitrite [periplasm] + Nitrate [cytosol]

351. Nitrazepam, Benzalin, Neozepam diffusion extracellular to periplasm
   Nitrazepam, Benzalin, Neozepam [extracellular space] ⇌ Nitrazepam, Benzalin, Neozepam [periplasm]

352. O2 diffusion extracellular to periplasm
   O2 [extracellular space] ⇌ O2 [periplasm]

353. O2 Transport (Diffusion), periplasmatic
   O2 [periplasm] ⇌ O2 [cytosol]

354. octadecanoate (n-C18:0) diffusion extracellular to periplasm
   octadecanoate (n-C18:0) [extracellular space] ⇌ octadecanoate (n-C18:0) [periplasm]

355. Octadecanoate transport via proton symport, periplasmatic
   H+ [periplasm] + octadecanoate (n-C18:0) [periplasm] → H+ [cytosol] + octadecanoate (n-C18:0) [cytosol]

356. Oxalate secretion by diffusion, periplasmatic
   oxalate(2-) [cytosol] → oxalate(2-) [periplasm]

357. oxalate(2-) diffusion extracellular to periplasm
   oxalate(2-) [extracellular space] ⇌ oxalate(2-) [periplasm]

358. phenylacetate diffusion extracellular to periplasm
   phenylacetate [extracellular space] ⇌ phenylacetate [periplasm]

359. phenylacetate transport in via proton symporter, periplasmatic
   H+ [periplasm] + phenylacetate [periplasm] ⇌ H+ [cytosol] + phenylacetate [cytosol]

360. Lead diffusion extracellular to periplasm
   Lead [extracellular space] ⇌ Lead [periplasm]

361. Lead (Pb+2) ABC transporter, periplasmatic
   ATP [cytosol] + H2O [cytosol] + Lead [cytosol] → ADP [cytosol] + H+ [cytosol] + Lead [periplasm] + phosphate [cytosol]

362. p-Cresol diffusion extracellular to periplasm
   p-Cresol [extracellular space] ⇌ p-Cresol [periplasm]

363. p-cresol transport via proton symport, periplasmatic
   H+ [periplasm] + p-Cresol [periplasm] ⇌ H+ [cytosol] + p-Cresol [cytosol]

364. L-phenylalanine diffusion extracellular to periplasm
   L-phenylalanine [extracellular space] ⇌ L-phenylalanine [periplasm]

365. L-phenylalanine transport via proton symport, periplasmatic
   H+ [periplasm] + L-phenylalanine [periplasm] → H+ [cytosol] + L-phenylalanine [cytosol]

366. Transport of L-Phenylalanine  via Diffusion, periplasmatic
   L-phenylalanine [periplasm] ⇌ L-phenylalanine [cytosol]

367. Pimelate diffusion extracellular to periplasm
   Pimelate [extracellular space] ⇌ Pimelate [periplasm]

368. pimelate transport via diffusion, reversible, periplasmatic
   Pimelate [periplasm] ⇌ Pimelate [cytosol]

369. phosphate transport via ABC system, periplasmatic
   ATP [cytosol] + H2O [cytosol] + phosphate [periplasm] → ADP [cytosol] + H+ [cytosol] + 2 phosphate [cytosol]

370. PIt6b irreversible, periplasmatic
   H+ [periplasm] + phosphate [periplasm] → H+ [cytosol] + phosphate [cytosol]

371. PIt7ir, periplasmatic
   3 Sodium [periplasm] + phosphate [periplasm] → 3 Sodium [cytosol] + phosphate [cytosol]

372. hydrogenphosphate diffusion extracellular to periplasm
   phosphate [extracellular space] ⇌ phosphate [periplasm]

373. (R)-Pantothenate diffusion extracellular to periplasm
   (R)-Pantothenate [extracellular space] ⇌ (R)-Pantothenate [periplasm]

374. Pantothenate sodium symporter, periplasmatic
   Sodium [periplasm] + (R)-Pantothenate [periplasm] → Sodium [cytosol] + (R)-Pantothenate [cytosol]

375. propionate diffusion extracellular to periplasm
   Propionate [extracellular space] ⇌ Propionate [periplasm]

376. propionate transport in via proton symport irreversible, periplasmatic
   H+ [periplasm] + Propionate [periplasm] → H+ [cytosol] + Propionate [cytosol]

377. Propionate transport via proton symport reversible, periplasmatic
   H+ [cytosol] + Propionate [cytosol] ⇌ H+ [periplasm] + Propionate [periplasm]

378. Diphosphate exporter, periplasmatic
   Diphosphate [cytosol] → Diphosphate [periplasm]

379. Diphosphate diffusion extracellular to periplasm
   Diphosphate [extracellular space] ⇌ Diphosphate [periplasm]

380. Phenylpropanoate diffusion extracellular to periplasm
   Phenylpropanoate [extracellular space] ⇌ Phenylpropanoate [periplasm]

381. L-proline diffusion extracellular to periplasm
   L-proline [extracellular space] ⇌ L-proline [periplasm]

382. Transport of Proline via Pat4, periplasmatic
   L-proline [periplasm] ⇌ L-proline [cytosol]

383. L-proline transport via ABC system, periplasmatic
   ATP [cytosol] + H2O [cytosol] + L-proline [periplasm] → ADP [cytosol] + H+ [cytosol] + phosphate [cytosol] + L-proline [cytosol]

384. L proline transport in via proton symport, periplasmatic
   H+ [periplasm] + L-proline [periplasm] → H+ [cytosol] + L-proline [cytosol]

385. Na+/Proline-L Symporter, periplasmatic
   Sodium [periplasm] + L-proline [periplasm] → Sodium [cytosol] + L-proline [cytosol]

386. Pyridoxamine diffusion extracellular to periplasm
   Pyridoxamine [extracellular space] ⇌ Pyridoxamine [periplasm]

387. Pyridoxamine transport via ECF transporter, periplasmatic
   ATP [cytosol] + H2O [cytosol] + Pyridoxamine [periplasm] → ADP [cytosol] + H+ [cytosol] + phosphate [cytosol] + Pyridoxamine [cytosol]

388. Pyridoxine diffusion extracellular to periplasm
   Pyridoxine [extracellular space] ⇌ Pyridoxine [periplasm]

389. Pyridoxine transport via ECF transporter, periplasmatic
   ATP [cytosol] + H2O [cytosol] + Pyridoxine [periplasm] → ADP [cytosol] + H+ [cytosol] + phosphate [cytosol] + Pyridoxine [cytosol]

390. Pyridoxal diffusion extracellular to periplasm
   Pyridoxal [extracellular space] ⇌ Pyridoxal [periplasm]

391. Pyridoxal transport via ECF transporter, periplasmatic
   ATP [cytosol] + H2O [cytosol] + Pyridoxal [periplasm] → ADP [cytosol] + H+ [cytosol] + phosphate [cytosol] + Pyridoxal [cytosol]

392. Raffinose diffusion extracellular to periplasm
   Raffinose [extracellular space] ⇌ Raffinose [periplasm]

393. raffinose transport via ABC system (import), periplasmatic
   ATP [cytosol] + H2O [cytosol] + Raffinose [periplasm] → ADP [cytosol] + H+ [cytosol] + phosphate [cytosol] + Raffinose [cytosol]

394. D-ribose diffusion extracellular to periplasm
   D-ribose [extracellular space] ⇌ D-ribose [periplasm]

395. D-ribose transport via ABC system, periplasmatic, EC 3.6.3.17
   ATP [cytosol] + H2O [cytosol] + D-ribose [periplasm] → ADP [cytosol] + H+ [cytosol] + phosphate [cytosol] + D-ribose [cytosol]

396. D-ribose transport out via ABC system, periplasmatic
   ATP [cytosol] + H2O [cytosol] + D-ribose [cytosol] → ADP [cytosol] + H+ [cytosol] + phosphate [cytosol] + D-ribose [periplasm]

397. L-Rhamnose diffusion extracellular to periplasm
   L-Rhamnose [extracellular space] ⇌ L-Rhamnose [periplasm]

398. L-rhamnose transport via proton symport, periplasmatic
   H+ [periplasm] + L-Rhamnose [periplasm] ⇌ H+ [cytosol] + L-Rhamnose [cytosol]

399. Salicin diffusion extracellular to periplasm
   Salicin [extracellular space] ⇌ Salicin [periplasm]

400. salicin transport via PEP:Pyr PTS, periplasmatic
   Phosphoenolpyruvate [cytosol] + Salicin [periplasm] → Pyruvate [cytosol] + Salicin 6-phosphate [cytosol]

401. D-glucitol diffusion extracellular to periplasm
   D-glucitol [extracellular space] ⇌ D-glucitol [periplasm]

402. D sorbitol transport via PEPPyr PTS, periplasmatic
   Phosphoenolpyruvate [cytosol] + D-glucitol [periplasm] → Pyruvate [cytosol] + D-Sorbitol 6-phosphate [cytosol]

403. selenite diffusion extracellular to periplasm
   selenite [extracellular space] ⇌ selenite [periplasm]

404. selenate diffusion extracellular to periplasm
   selenate [extracellular space] ⇌ selenate [periplasm]

405. D-serine diffusion extracellular to periplasm
   D-serine [extracellular space] ⇌ D-serine [periplasm]

406. d_Serine transport via proton symport, periplasmatic
   H+ [periplasm] + D-serine [periplasm] ⇌ H+ [cytosol] + D-serine [cytosol]

407. L-serine diffusion extracellular to periplasm
   L-serine [extracellular space] ⇌ L-serine [periplasm]

408. Major Facilitator (Mfs) Tcdb:2.A.18.8.1, periplasmatic
   H+ [periplasm] + L-serine [periplasm] → H+ [cytosol] + L-serine [cytosol]

409. Major Facilitator (Mfs) Tcdb:2.A.1.44.1, periplasmatic
   L-serine [periplasm] ⇌ L-serine [cytosol]

410. sulfate diffusion extracellular to periplasm
   sulfate [extracellular space] ⇌ sulfate [periplasm]

411. sulfate transport in via proton symport, periplasmatic
   H+ [periplasm] + sulfate [periplasm] ⇌ H+ [cytosol] + sulfate [cytosol]

412. sulfate transport via ABC system, periplasmatic, EC 3.6.3.25
   ATP [cytosol] + H2O [cytosol] + sulfate [periplasm] → ADP [cytosol] + H+ [cytosol] + phosphate [cytosol] + sulfate [cytosol]

413. Spermidine diffusion extracellular to periplasm
   Spermidine [extracellular space] ⇌ Spermidine [periplasm]

414. spermidine transport via ABC system, periplasmatic, EC 3.6.3.31
   ATP [cytosol] + H2O [cytosol] + Spermidine [periplasm] → ADP [cytosol] + H+ [cytosol] + phosphate [cytosol] + Spermidine [cytosol]

415. Dopamine transport out via proton symport, periplasmatic
   H+ [cytosol] + Serotonin [cytosol] → H+ [periplasm] + Serotonin [periplasm]

416. serotonin(1+) diffusion extracellular to periplasm
   Serotonin [extracellular space] ⇌ Serotonin [periplasm]

417. Stachyose diffusion extracellular to periplasm
   Stachyose [extracellular space] ⇌ Stachyose [periplasm]

418. stachyose transport via ABC system (import), periplasmatic
   ATP [cytosol] + H2O [cytosol] + Stachyose [periplasm] → ADP [cytosol] + H+ [cytosol] + phosphate [cytosol] + Stachyose [cytosol]

419. Sucrose diffusion extracellular to periplasm
   Sucrose [extracellular space] ⇌ Sucrose [periplasm]

420. sucrose transport via PEP:Pyr PTS, periplasmatic
   Phosphoenolpyruvate [cytosol] + Sucrose [periplasm] → Pyruvate [cytosol] + Sucrose 6-phosphate [cytosol]

421. sulfoacetate diffusion extracellular to periplasm
   sulfoacetate [extracellular space] ⇌ sulfoacetate [periplasm]

422. sulfoacetate transport via ABC system, periplasmatic
   ATP [cytosol] + H2O [cytosol] + sulfoacetate [periplasm] → ADP [cytosol] + H+ [cytosol] + phosphate [cytosol] + sulfoacetate [cytosol]

423. Taurine diffusion extracellular to periplasm
   Taurine [extracellular space] ⇌ Taurine [periplasm]

424. taurine transport via ABC system, periplasmatic, EC 3.6.3.36
   ATP [cytosol] + H2O [cytosol] + Taurine [periplasm] → ADP [cytosol] + H+ [cytosol] + phosphate [cytosol] + Taurine [cytosol]

425. Thiamin diffusion extracellular to periplasm
   Thiamin [extracellular space] ⇌ Thiamin [periplasm]

426. thiamine transport via ABC system, periplasmatic
   ATP [cytosol] + H2O [cytosol] + Thiamin [periplasm] → ADP [cytosol] + H+ [cytosol] + phosphate [cytosol] + Thiamin [cytosol]

427. Thiamine Transport in via Proton Antiport, periplasmatic
   H+ [cytosol] + Thiamin [periplasm] ⇌ H+ [periplasm] + Thiamin [cytosol]

428. L-threonine diffusion extracellular to periplasm
   L-threonine [extracellular space] ⇌ L-threonine [periplasm]

429. L-threonine reversible transport via proton symport, periplasmatic
   H+ [periplasm] + L-threonine [periplasm] ⇌ H+ [cytosol] + L-threonine [cytosol]

430. Thymidine diffusion extracellular to periplasm
   Thymidine [extracellular space] ⇌ Thymidine [periplasm]

431. Thymidine Transport in via Proton Symport Reversible, periplasmatic
   H+ [periplasm] + Thymidine [periplasm] ⇌ H+ [cytosol] + Thymidine [cytosol]

432. Trimethylamine N-oxide diffusion extracellular to periplasm
   Trimethylamine N-oxide [extracellular space] ⇌ Trimethylamine N-oxide [periplasm]

433. trimethylamine diffusion extracellular to periplasm
   trimethylamine [extracellular space] ⇌ trimethylamine [periplasm]

434. Trehalose diffusion extracellular to periplasm
   Trehalose [extracellular space] ⇌ Trehalose [periplasm]

435. trehalose transport via PEP:Pyr PTS, periplasmatic, EC 2.7.1.69
   Phosphoenolpyruvate [cytosol] + Trehalose [periplasm] → Pyruvate [cytosol] + alpha,alpha-Trehalose 6-phosphate [cytosol]

436. L-tryptophan diffusion extracellular to periplasm
   L-tryptophan [extracellular space] ⇌ L-tryptophan [periplasm]

437. L-tryptophan reversible transport via proton symport, periplasmatic
   H+ [periplasm] + L-tryptophan [periplasm] ⇌ H+ [cytosol] + L-tryptophan [cytosol]

438. Tryptamine transport out via proton symport, periplasmatic
   H+ [cytosol] + Tryptamine [cytosol] → H+ [periplasm] + Tryptamine [periplasm]

439. Tryptamine diffusion extracellular to periplasm
   Tryptamine [extracellular space] ⇌ Tryptamine [periplasm]

440. thiosulfate(2-) diffusion extracellular to periplasm
   thiosulfate(2-) [extracellular space] ⇌ thiosulfate(2-) [periplasm]

441. thiosulfate transport via ABC system, periplasmatic, EC 3.6.3.25
   ATP [cytosol] + H2O [cytosol] + thiosulfate(2-) [periplasm] → ADP [cytosol] + H+ [cytosol] + phosphate [cytosol] + thiosulfate(2-) [cytosol]

442. tetradecanoate (n-C14:0) diffusion extracellular to periplasm
   tetradecanoate (n-C14:0) [extracellular space] ⇌ tetradecanoate (n-C14:0) [periplasm]

443. Tetradecanoate transport via proton symport, periplasmatic
   H+ [periplasm] + tetradecanoate (n-C14:0) [periplasm] → H+ [cytosol] + tetradecanoate (n-C14:0) [cytosol]

444. L-tyrosine diffusion extracellular to periplasm
   L-tyrosine [extracellular space] ⇌ L-tyrosine [periplasm]

445. L-tyrosine reversible transport via proton symport, periplasmatic
   H+ [periplasm] + L-tyrosine [periplasm] ⇌ H+ [cytosol] + L-tyrosine [cytosol]

446. uracil diffusion extracellular to periplasm
   uracil [extracellular space] ⇌ uracil [periplasm]

447. uracil transport in via proton symport, periplasmatic
   H+ [periplasm] + uracil [periplasm] → H+ [cytosol] + uracil [cytosol]

448. Uridine diffusion extracellular to periplasm
   Uridine [extracellular space] ⇌ Uridine [periplasm]

449. Uridine Transport in via Proton Symport Reversible, periplasmatic
   H+ [periplasm] + Uridine [periplasm] ⇌ H+ [cytosol] + Uridine [cytosol]

450. L-valine diffusion extracellular to periplasm
   L-valine [extracellular space] ⇌ L-valine [periplasm]

451. L-valine transport via ABC system, periplasmatic
   ATP [cytosol] + H2O [cytosol] + L-valine [periplasm] → ADP [cytosol] + H+ [cytosol] + phosphate [cytosol] + L-valine [cytosol]

452. L-valine reversible transport via proton symport, periplasmatic
   H+ [periplasm] + L-valine [periplasm] ⇌ H+ [cytosol] + L-valine [cytosol]

453. L-Valine Transport in via Sodium Symport, periplasmatic
   Sodium [periplasm] + L-valine [periplasm] → Sodium [cytosol] + L-valine [cytosol]

454. aldehydo-D-xylose diffusion extracellular to periplasm
   aldehydo-D-xylose [extracellular space] ⇌ aldehydo-D-xylose [periplasm]

455. D-xylose transport via ABC system, periplasmatic
   ATP [cytosol] + H2O [cytosol] + aldehydo-D-xylose [periplasm] → ADP [cytosol] + H+ [cytosol] + phosphate [cytosol] + aldehydo-D-xylose [cytosol]

456. D-Xylose Reversible Transport, periplasmatic
   aldehydo-D-xylose [periplasm] ⇌ aldehydo-D-xylose [cytosol]

457. Zinc diffusion extracellular to periplasm
   Zinc [extracellular space] ⇌ Zinc [periplasm]

458. zinc transport via ABC system, periplasmatic, EC 3.6.3.5
   ATP [cytosol] + H2O [cytosol] + Zinc [periplasm] → ADP [cytosol] + H+ [cytosol] + phosphate [cytosol] + Zinc [cytosol]